ATP-driven transport in an organism or community that the file does not name
Subsystem of bin_151 (msysbio/microbetag), a genome-scale metabolic model of an organism or community that the file does not name. It holds 12 reactions and 11 genes.
The model file names no subsystems; reactions are grouped by the subsystem or pathway that their identifiers have in BiGG, VMH, KEGG or MetaCyc, so a group may be only a fragment of its pathway.

1. L-arginine transport via ABC system, EC 3.6.3.21
   L-Arginine [extracellular space] + ATP [cytosol] + H2O [cytosol] -> ADP [cytosol] + L-Arginine [cytosol] + H+ [cytosol] + Phosphate [cytosol]
   Genes: c_000000351053_3

2. L-asparagine transport via ABC system
   L-Asparagine [extracellular space] + ATP [cytosol] + H2O [cytosol] -> ADP [cytosol] + L-Asparagine [cytosol] + H+ [cytosol] + Phosphate [cytosol]
   Genes: c_000000351053_3

3. Glycine transport via ABC system
   ATP [cytosol] + Glycine [extracellular space] + H2O [cytosol] -> ADP [cytosol] + Glycine [cytosol] + H+ [cytosol] + Phosphate [cytosol]
   Genes: c_000000351053_3

4. L-lysine transport via ABC system, EC 3.6.3.21
   ATP [cytosol] + H2O [cytosol] + L-Lysine [extracellular space] -> ADP [cytosol] + H+ [cytosol] + L-Lysine [cytosol] + Phosphate [cytosol]
   Genes: c_000000351053_3

5. NAabc
   ATP [cytosol] + H2O [cytosol] + Sodium [extracellular space] -> ADP [cytosol] + H+ [cytosol] + Sodium [cytosol] + Phosphate [cytosol]
   Genes: c_000001109522_1

6. NO3abc
   ATP [cytosol] + H2O [cytosol] + Nitrate [extracellular space] -> ADP [cytosol] + H+ [cytosol] + Nitrate [cytosol] + Phosphate [cytosol]
   Genes: c_000000240802_3 or c_000000593469_2 or c_000000855149_2

7. PHEabc
   ATP [cytosol] + H2O [cytosol] + L-Phenylalanine [extracellular space] -> ADP [cytosol] + H+ [cytosol] + L-Phenylalanine [cytosol] + Phosphate [cytosol]
   Genes: c_000000351053_3

8. Raffinose transport via ABC system (import)
   ATP [cytosol] + H2O [cytosol] + Raffinose [extracellular space] -> ADP [cytosol] + H+ [cytosol] + Phosphate [cytosol] + Raffinose [cytosol]
   Genes: c_000000231325_3 and c_000001436197_2

9. L-serine transport via ABC system
   ATP [cytosol] + H2O [cytosol] + L-Serine [extracellular space] -> ADP [cytosol] + H+ [cytosol] + Phosphate [cytosol] + L-Serine [cytosol]
   Genes: c_000000351053_3

10. L-threonine transport via ABC system
   ATP [cytosol] + H2O [cytosol] + L-Threonine [extracellular space] -> ADP [cytosol] + H+ [cytosol] + Phosphate [cytosol] + L-Threonine [cytosol]
   Genes: c_000000351053_3 or (c_000000200985_2 and c_000000200985_4 and c_000000200985_5 and c_000001017217_2)

11. TRPabc
   ATP [cytosol] + H2O [cytosol] + L-Tryptophan [extracellular space] -> ADP [cytosol] + H+ [cytosol] + Phosphate [cytosol] + L-Tryptophan [cytosol]
   Genes: c_000000351053_3

12. TYRabc
   ATP [cytosol] + H2O [cytosol] + L-Tyrosine [extracellular space] -> ADP [cytosol] + H+ [cytosol] + Phosphate [cytosol] + L-Tyrosine [cytosol]
   Genes: c_000000351053_3